KBase model GCF_000019525.1: Amino sugar and nucleotide sugar metabolism
Organism: Shewanella woodyi ATCC 51908
11 reactions and 13 genes.
The model file names no subsystems; reactions are grouped by the subsystem or pathway that their identifiers have in BiGG, VMH, KEGG or MetaCyc, so a group may be only a fragment of its pathway.

reaction | equation | compartment | EC | gene rule | PMID
N-Acetyl-D-glucosamine-6-phosphate amidohydrolase | H2O + N-Acetyl-D-glucosamine 6-phosphate <=> Acetate + D-Glucosamine phosphate | cytosol | 3.5.1.25 | SWOO_RS06680 | -
D-glucosamine-6-phosphate aminohydrolase (ketol isomerizing) | H2O + D-Glucosamine phosphate => NH3 + D-fructose-6-phosphate | cytosol | 3.5.99.6 | SWOO_RS04805 | -
D-Glucosamine 1-phosphate 1,6-phosphomutase | D-Glucosamine1-phosphate <=> D-Glucosamine phosphate | cytosol | 5.4.2.10 | SWOO_RS18360 | -
UDP-N-acetylmuramate:NADP+ oxidoreductase | NADP + UDP-MurNAc <=> NADPH + H+ + UDP-N-acetylglucosamine enolpyruvate | cytosol | 1.1.1.158, 1.3.1.98 | SWOO_RS24155 | -
Phosphoenolpyruvate:UDP-N-acetyl-D-glucosamine 1-carboxyvinyl-transferase | UDP-N-acetylglucosamine + Phosphoenolpyruvate <=> Phosphate + UDP-N-acetylglucosamine enolpyruvate | cytosol | 2.5.1.7 | SWOO_RS21680 | -
chitobiose N-acetylglucosaminohydrolase | H2O + Chitobiose => 2 N-Acetyl-D-glucosamine | cytosol | 3.2.1.52 | SWOO_RS06670 and SWOO_RS20230 and SWOO_RS02900 | -
Acetyl-CoA:D-glucosamine-1-phosphate N-acetyltransferase | Acetyl-CoA + D-Glucosamine1-phosphate => CoA + H+ + N-Acetyl-D-glucosamine1-phosphate | cytosol | 2.3.1.157 | SWOO_RS25135 | -
UTP:N-acetyl-alpha-D-glucosamine-1-phosphate uridylyltransferase | UTP + N-Acetyl-D-glucosamine1-phosphate <=> PPi + UDP-N-acetylglucosamine | cytosol | 2.7.7.23 | SWOO_RS25135 | -
UDP-N-acetyl-D-glucosamine 2-epimerase | H2O + UDP-N-acetylglucosamine => UDP + N-Acetyl-D-mannosamine | cytosol | 3.2.1.183, 5.1.3.14 | SWOO_RS08450 | -
UDP-N-acetyl-D-glucosamine 4-epimerase | UDP-N-acetylglucosamine <=> UDP-N-acetyl-D-galactosamine | cytosol | 5.1.3.2, 5.1.3.7 | SWOO_RS08705 and SWOO_RS18820 and SWOO_RS03070 | -
UDP-N-acetyl-D-glucosamine 2-epimerase | UDP-N-acetylglucosamine <=> UDP-N-acetyl-D-mannosamine | cytosol | 5.1.3.14 | SWOO_RS08450 | -